Xylene degradation - Hydrogenophaga sp. YM1
KEGG pathway hyy00622
Organism: Hydrogenophaga sp. YM1 (Prokaryotes > Bacteria > Betaproteobacteria > Hydrogenophaga)
Genes are placed on KEGG's reference pathway by orthology. The organism may not use every step.
Class: Metabolism > Xenobiotics biodegradation and metabolism

Reactions
- p-Tolualdehyde => Toluate. p-Tolualdehyde + NADP+ + H2O <=> Toluate + NADPH + H+ (R05289, EC 1.2.1.28). Catalysed by benzaldehyde dehydrogenase (NAD): JNX00_21465.
- 2-Methylbenzaldehyde => o-Toluate. 2-Methylbenzaldehyde + NADP+ + H2O <=> o-Toluate + NADPH + H+ (R05663, EC 1.2.1.28). Catalysed by benzaldehyde dehydrogenase (NAD): JNX00_21465.
- 3-Methylbenzaldehyde => m-Methylbenzoate. 3-Methylbenzaldehyde + NADP+ + H2O <=> m-Methylbenzoate + NADPH + H+ (R05664, EC 1.2.1.28). Catalysed by benzaldehyde dehydrogenase (NAD): JNX00_21465.
- 2-Hydroxy-2,4-pentadienoate => 4-Hydroxy-2-oxopentanoate. 2-Hydroxy-2,4-pentadienoate + H2O <=> 4-Hydroxy-2-oxopentanoate (R02601, EC 4.2.1.80). Catalysed by 2-keto-4-pentenoate hydratase: JNX00_05685.
- Toluate => cis-1,2-Dihydroxy-4-methylcyclohexa-3,5-diene-1-carboxylate. Toluate + Oxygen + NADH + H+ <=> cis-1,2-Dihydroxy-4-methylcyclohexa-3,5-diene-1-carboxylate + NAD+ (R05290, EC 1.14.12.-). Catalysed by benzoate/toluate 1,2-dioxygenase subunit alpha: JNX00_11250; benzoate/toluate 1,2-dioxygenase subunit beta: JNX00_11255.
- o-Toluate => 1,2-Dihydroxy-6-methylcyclohexa-3,5-dienecarboxylate. o-Toluate + Oxygen + NADH + H+ <=> 1,2-Dihydroxy-6-methylcyclohexa-3,5-dienecarboxylate + NAD+ (R05428, EC 1.14.12.-). Catalysed by benzoate/toluate 1,2-dioxygenase subunit alpha: JNX00_11250; benzoate/toluate 1,2-dioxygenase subunit beta: JNX00_11255.
- m-Methylbenzoate => 1,6-Dihydroxy-5-methylcyclohexa-2,4-dienecarboxylate. m-Methylbenzoate + NADH + Oxygen + H+ <=> 1,6-Dihydroxy-5-methylcyclohexa-2,4-dienecarboxylate + NAD+ (R05665, EC 1.14.12.-). Catalysed by benzoate/toluate 1,2-dioxygenase subunit alpha: JNX00_11250; benzoate/toluate 1,2-dioxygenase subunit beta: JNX00_11255.
- Toluate => cis-1,2-Dihydroxy-4-methylcyclohexa-3,5-diene-1-carboxylate. Toluate + Oxygen + NADPH + H+ <=> cis-1,2-Dihydroxy-4-methylcyclohexa-3,5-diene-1-carboxylate + NADP+ (R05291, EC 1.14.12.-). Catalysed by benzoate/toluate 1,2-dioxygenase subunit alpha: JNX00_11250; benzoate/toluate 1,2-dioxygenase subunit beta: JNX00_11255.
